One subsystem of Methanothermobacter_A_sp_ (MetabioinfomicsLab/Sanguineti_2025_code), a genome-scale metabolic model of an organism or community that the file does not name: 7 reactions and 4 genes.

1. chorismate pyruvate-lyase (amino-accepting; anthranilate-forming), EC 4.1.3.27
   NH3 + Chorismate -> Pyruvate + H+ + H2O + Anthranilate  (cytosol)
   Genes: mca_mca_bin_63425_contig_40911_1235_2560

2. N-(5-Phospho-D-ribosyl)anthranilate:pyrophosphate phosphoribosyl-transferase, EC 2.4.2.18
   Anthranilate + PRPP -> H+ + PPi + N-5-phosphoribosyl-anthranilate  (cytosol)
   Genes: mca_mca_bin_63425_contig_166125_234_1280

3. Chorismate pyruvate-lyase (amino-accepting), EC 4.1.3.27
   L-Glutamine + Chorismate -> Pyruvate + H+ + L-Glutamate + Anthranilate  (cytosol)
   Genes: mca_mca_bin_63425_contig_40911_1235_2560

4. chorismate:L-glutamine aminotransferase, EC 2.6.1.85, 6.3.5.8
   L-Glutamine + Chorismate <-> L-Glutamate + ADC  (cytosol)
   Genes: mca_mca_bin_63425_contig_40911_1235_2560

5. (1S,2R)-1-C-(indol-3-yl)glycerol 3-phosphate D-glyceraldehyde-3-phosphate-lyase, EC 4.2.1.20
   Indoleglycerol phosphate <-> indol + Glyceraldehyde3-phosphate  (cytosol)
   Genes: mca_mca_bin_63425_contig_21756_1_939 or mca_mca_bin_63425_contig_72560_815_1729

6. L-serine hydro-lyase (adding indole; L-tryptophan-forming), EC 4.2.1.20
   L-Serine + indol -> H2O + L-Tryptophan  (cytosol)
   Genes: mca_mca_bin_63425_contig_21756_1_939 or mca_mca_bin_63425_contig_72560_815_1729

7. L-serine hydro-lyase [adding 1-C-(indol-3-yl)glycerol 3-phosphate; L-tryptophan and glyceraldehyde-3-phosphate-forming], EC 4.2.1.20
   L-Serine + Indoleglycerol phosphate -> H2O + L-Tryptophan + Glyceraldehyde3-phosphate  (cytosol)
   Genes: mca_mca_bin_63425_contig_21756_1_939 or mca_mca_bin_63425_contig_72560_815_1729

Subsystem: seed.pwy30